A KEGG organism pathway
Organism: Idiomarina sp. OT37-5b (Prokaryotes > Bacteria > other Gammaproteobacteria > Idiomarina)
Derived from the reference map by orthology, which does not show that the pathway is active here.
Only part of this genome's gene assignments is listed here.

## Reactions
* 3-Hydroxy-L-kynurenine => 3-Hydroxyanthranilate. 3-Hydroxy-L-kynurenine + H2O <=> 3-Hydroxyanthranilate + L-Alanine (R02668, EC 3.7.1.3). Catalysed by kynureninase: kynU (C5610_11280).
* 3-Hydroxyanthranilate => Cinnavalininate. 2 3-Hydroxyanthranilate + 4 Oxygen <=> Cinnavalininate + 2 Superoxide + 2 Hydrogen peroxide + 2 H+ (R02670, EC 1.11.1.21, 1.11.1.6). Catalysed by catalase: C5610_04715; catalase-peroxidase: katG (C5610_07040), katG (C5610_08760).
* Indole-3-acetaldehyde => Indole-3-acetate. Indole-3-acetaldehyde + NAD+ + H2O <=> Indole-3-acetate + NADH + H+ (R02678, EC 1.2.1.3). Catalysed by aldehyde dehydrogenase (NAD+): C5610_09950.
* (Indol-3-yl)acetamide => Indole-3-acetate. (Indol-3-yl)acetamide + H2O <=> Indole-3-acetate + Ammonia (R03096, EC 3.5.1.4). Catalysed by amidase: C5610_09835.
* L-Formylkynurenine => Formylanthranilate. L-Formylkynurenine + H2O <=> Formylanthranilate + L-Alanine (R03936, EC 3.7.1.3). Catalysed by kynureninase: kynU.
* L-Kynurenine => Anthranilate. L-Kynurenine + H2O <=> Anthranilate + L-Alanine (R00987, EC 3.7.1.3). Catalysed by kynureninase: kynU.
* 2-Oxoadipate => Glutaryl-CoA. 2-Oxoadipate + CoA + NAD+ <=> Glutaryl-CoA + CO2 + NADH + H+ (R01933, EC 1.2.1.-). Catalysed by dihydrolipoyl dehydrogenase: lpdA (C5610_01855); 2-oxoglutarate dehydrogenase E2 component (dihydrolipoamide succinyltransferase): C5610_07500.
* Glutaryl-CoA => Crotonoyl-CoA. Glutaryl-CoA + Electron-transferring flavoprotein <=> Crotonoyl-CoA + Reduced electron-transferring flavoprotein + CO2 (R02488, EC 1.3.8.6). Catalysed by glutaryl-CoA dehydrogenase: C5610_00465.
* Crotonoyl-CoA => (S)-3-Hydroxybutanoyl-CoA. (S)-3-Hydroxybutanoyl-CoA <=> Crotonoyl-CoA + H2O (R03026, EC 4.2.1.17). Catalysed by 3-hydroxyacyl-CoA dehydrogenase / enoyl-CoA hydratase / 3-hydroxybutyryl-CoA epimerase: C5610_03885; 3-hydroxyacyl-CoA dehydrogenase / enoyl-CoA hydratase / 3-hydroxybutyryl-CoA epimerase / enoyl-CoA isomerase: C5610_00055.
* (S)-3-Hydroxybutanoyl-CoA => Acetoacetyl-CoA. (S)-3-Hydroxybutanoyl-CoA + NAD+ <=> Acetoacetyl-CoA + NADH + H+ (R01975, EC 1.1.1.35). Catalysed by 3-hydroxyacyl-CoA dehydrogenase / enoyl-CoA hydratase / 3-hydroxybutyryl-CoA epimerase: C5610_03885; 3-hydroxyacyl-CoA dehydrogenase / enoyl-CoA hydratase / 3-hydroxybutyryl-CoA epimerase / enoyl-CoA isomerase: C5610_00055.
* Acetoacetyl-CoA => Acetyl-CoA. 2 Acetyl-CoA <=> CoA + Acetoacetyl-CoA (R00238, EC 2.3.1.9). Catalysed by acetyl-CoA C-acetyltransferase: C5610_04550.
* 5-Hydroxyindoleacetaldehyde => 5-Hydroxyindoleacetate. 5-Hydroxyindoleacetaldehyde + NAD+ + H2O <=> 5-Hydroxyindoleacetate + H+ + NADH (R04903, EC 1.2.1.3). Catalysed by aldehyde dehydrogenase (NAD+): C5610_09950.

The pathway described above: Tryptophan metabolism - Idiomarina sp. OT37-5b
KEGG pathway idt00380
Class: Metabolism > Amino acid metabolism
